One subsystem of 1122992.3 (emmamglass/bacterialvaginosis_interactions), a genome-scale metabolic model of Hoylesella timonensis 4401737 = DSM 22865 = JCM 15640: 15 reactions and 22 genes.
The model file names no subsystems; reactions are grouped by the subsystem or pathway that their identifiers have in BiGG, VMH, KEGG or MetaCyc, so a group may be only a fragment of its pathway.
Identifiers like pro:HMPREF0669_01837 are KEGG genes, often of other species, which seem to stand in for this genome's matching genes.

reaction | equation | compartment | EC | gene rule | PMID
Hydrogenobyrinic-Acid-A,C-Diamide:Cobalt Cobalt-Ligase (Adp-Forming) | Co2+ + Hydrogenobyrinate diamide + H2O + ATP <-> Cob(II)yrinate diamide + ADP + Phosphate + 5 H+ | cytosol | 6.6.1.2 | pro:HMPREF0669_01837 | -
S-Adenosyl-L-Methionine:Cobalt-Precorrin-5B (C1)-Methyltransferase | S-Adenosyl-L-methionine + Cobalt-precorrin 5B <-> S-Adenosyl-homocysteine + Cobalt-precorrin 6 + H+ | cytosol | 2.1.1.195 | fpra:CG447_11805 or pth:PTH_0951 | -
Uroporphyrinogen Methyltransferase | 2 S-Adenosyl-L-methionine + UroporphyrinogenIII <-> Precorrin 2 + 2 S-Adenosyl-homocysteine + H+ | cytosol | 2.1.1.107 | dml:Dmul_38310 | -
Hydroxymethylbilane hydro-lyase(cyclizing) | Hydroxymethylbilane <-> UroporphyrinogenIII + H2O | cytosol | 4.2.1.75 | ial:IALB_0540 or bhl:Bache_2772 or peo:AS203_12155 or dml:Dmul_38310 | -
Ferroxidase, Iron Ii:Oxygen Oxidoreductase | 4 Fe2+ + O2 + 4 H+ <-> 4 fe3 + 2 H2O | cytosol | 1.16.3.1 | saci:Sinac_7157 | -
CobT | Dimethylbenzimidazole + Nicotinate ribonucleotide <-> Niacin + alpha-Ribazole 5'-phosphate + H+ | cytosol | 2.4.2.21 | haxi:HAALTHF_42550n or bpl:BURPS1106A_1037 | -
Coproporphyrinogen-Iii:S-Adenosyl-L-Methionine Oxidoreductase(Decarboxylating) | CoproporphyrinogenIII + 2 S-Adenosyl-L-methionine <-> ProtoporphyrinogenIX + 2 CO2 + 2 L-Methionine + 2 5'-Deoxyadenosine | cytosol | 1.3.98.3, 1.3.99.22 | pro:HMPREF0669_01734 or dys:G7050_03970 | -
Protoporphyrinogen Oxidase (Ppox) | 3 O2 + 2 ProtoporphyrinogenIX <-> 6 H2O + 2 Protoporphyrin | cytosol | 1.3.3.4 | peo:AS203_10070 | -
Magnesium-protoporphyrin IX chelatase | Mg + Protoporphyrin + H2O + ATP <-> Mg-protoporphyrin IX + ADP + Phosphate + 3 H+ | cytosol | 6.6.1.1 | paut:Pdca_14000 or mka:MK0192 or nvr:FEJ81_12535 or lfs:HFV01_07965 | -
Protoporphyrinogen Oxidase | 3 O2 + ProtoporphyrinogenIX <-> 3 H2O2 + Protoporphyrin | cytosol | 1.3.3.4 | - | -
ATP:cobinamide Cobeta-adenosyltransferase | Cobinamide + ATP <-> Adenosyl cobinamide + Triphosphate | cytosol | 2.5.1.17 | peo:AS203_10665 | -
ATP:cob(I)yrinic acid-a,c-diamide Cobeta-adenosyltransferase | Cob(I)yrinate diamide + ATP <-> Adenosyl cobyrinate diamide + Triphosphate | cytosol | 2.5.1.17 | peo:AS203_10665 | -
Atp:Cob(I)Alamin Co-Beta-Adenosyltransferase | Cbl + ATP <-> Calomide + Triphosphate | cytosol | 2.5.1.17 | peo:AS203_10665 | -
L-threonine-O-3-phosphate carboxy-lyase | L-Threonine phosphate + H+ -> (R)-1-Aminopropan-2-yl phosphate + CO2 | cytosol | 4.1.1.81 | lut:Lupro_03140 | -
Anaerobic Cobalt Chelatase | Sirohydrochlorin + Co2+ <-> Cobalt-precorrin 2 + 2 H+ | cytosol | 4.99.1.3 | lgo:JCM16774_2166 or mmx:MmarC6_0786 or kal:KALB_1452 | -

Genes: pro:HMPREF0669_01837, paut:Pdca_14000, mka:MK0192, nvr:FEJ81_12535, lfs:HFV01_07965, fpra:CG447_11805, pth:PTH_0951, ial:IALB_0540, bhl:Bache_2772, peo:AS203_12155, dml:Dmul_38310, saci:Sinac_7157, haxi:HAALTHF_42550n, bpl:BURPS1106A_1037, pro:HMPREF0669_01734, dys:G7050_03970, peo:AS203_10665, lut:Lupro_03140, lgo:JCM16774_2166, mmx:MmarC6_0786, kal:KALB_1452, peo:AS203_10070

Subsystem: Porphyrin and chlorophyll metabolism